# Nitrotoluene degradation - Acetobacter pasteurianus IFO 3283-12
KEGG pathway apg00633
Organism: Acetobacter pasteurianus IFO 3283-12 (Prokaryotes > Bacteria > Alphaproteobacteria > Acetobacter)
Genes are placed on KEGG's reference pathway by orthology. The organism may not use every step.
Only part of this genome's gene assignments is listed here.
Class: Metabolism > Xenobiotics biodegradation and metabolism

## Reactions
  Trinitrotoluene => 4-Hydroxylamino-2,6-dinitrotoluene. Trinitrotoluene + 2 NADPH + 2 H+ <=> 4-Hydroxylamino-2,6-dinitrotoluene + 2 NADP+ + H2O (R08014, EC 1.-.-.-). Catalysed by nitroreductase / dihydropteridine reductase: APA12_08130; N-ethylmaleimide reductase: APA12_41900.
  Trinitrotoluene => 4-Hydroxylamino-2,6-dinitrotoluene. Trinitrotoluene + 2 NADH + 2 H+ <=> 4-Hydroxylamino-2,6-dinitrotoluene + 2 NAD+ + H2O (R08017, EC 1.-.-.-). Catalysed by nitroreductase / dihydropteridine reductase: APA12_08130; N-ethylmaleimide reductase: APA12_41900.
  Trinitrotoluene => 2-Hydroxylamino-4,6-dinitrotoluene. Trinitrotoluene + 2 NADH + 2 H+ <=> 2-Hydroxylamino-4,6-dinitrotoluene + 2 NAD+ + H2O (R08042, EC 1.-.-.-). Catalysed by nitroreductase / dihydropteridine reductase: APA12_08130; N-ethylmaleimide reductase: APA12_41900.
